Lactobacillus curvatus CRL 705 (Tjmoutinho/Lactobacillus): Glutathione metabolism
Organism: Latilactobacillus curvatus CRL 705
4 reactions and 3 genes.
The model file names no subsystems; reactions are grouped by the subsystem or pathway that their identifiers have in BiGG, VMH, KEGG or MetaCyc, so a group may be only a fragment of its pathway.

- H2O + Cys-Gly <=> Glycine + L-Cysteine in the cytosol. L-cysteinylglycine dipeptidase (EC 3.4.11.1, 3.4.11.2, 3.4.11.23), encoded by 1074451_._3_._peg_._1313.
- ATP + Glycine + gamma-Glutamylcysteine => ADP + Phosphate + GSH + H+ in the cytosol. gamma-L-Glutamyl-L-cysteine:glycine ligase (ADP-forming) (EC 6.3.2.3), encoded by 1074451_._3_._peg_._1551.
- 2 GSH + H2S2O3 <=> H+ + Sulfite + Oxidized glutathione + H2S in the cytosol. Thiosulfate:thiol sulfurtransferase (EC 2.8.1.3), encoded by 1074451_._3_._peg_._1017.
- ATP + L-Glutamate + L-Cysteine => ADP + Phosphate + H+ + gamma-Glutamylcysteine in the cytosol. L-Glutamate:L-cysteine gamma-ligase (ADP-forming) (EC 6.3.2.2), encoded by 1074451_._3_._peg_._1551.